Inositol phosphate metabolism in Nitrosococcus oceani ATCC 19707
Subsystem of KBase model GCF_000012805.1, a genome-scale metabolic model of Nitrosococcus oceani ATCC 19707. It holds 3 reactions and 3 genes.
The model file names no subsystems; reactions are grouped by the subsystem or pathway that their identifiers have in BiGG, VMH, KEGG or MetaCyc, so a group may be only a fragment of its pathway.

1. 1D-myo-Inositol 1-phosphate phosphohydrolase, EC 3.1.3.25
   H2O + Inositol 1-phosphate => Phosphate + L-Inositol  (cytosol)
   Genes: NOC_RS09900 and NOC_RS03955

2. myo-Inositol-1-phosphate synthase
   Inositol 1-phosphate <=> D-glucose-6-phosphate  (cytosol)
   Genes: NOC_RS15790

3. 1D-myo-Inositol 4-phosphate phosphohydrolase, EC 3.1.3.25
   H2O + Inositol 4-phosphate => Phosphate + L-Inositol  (cytosol)
   Genes: NOC_RS09900 and NOC_RS03955